model_lp12 (SystemsBioinformatics/pub-data): Fatty acid metabolism
Organism: Lactiplantibacillus plantarum WCFS1
36 reactions and 17 genes.

- (3R)-3-Hydroxypalmitoyl-[acyl-carrier protein] + NADP+ ⇌ NADPH + H+ + 3-Oxohexadecanoyl-[acp] in the C 00001. R04543 ((3R)-3-Hydroxypalmitoyl-[acyl-carrierprotein]+NADP+<=>3-Oxohexadecanoyl-[acp]+NADPH+H+), encoded by lp_0364 or lp_0159 or lp_1674 or lp_2568.
- Tetradecanoyl-[acp] + Malonyl-[acyl-carrier protein] ⇌ CO2 + Acyl-carrier protein + 3-Oxohexadecanoyl-[acp] in the C 00001. R04968 (Tetradecanoyl-[acp]+Malonyl-[acyl-carrierprotein]<=>3-Oxohexadecanoyl-[acp]+CO2+Acyl-carrierprotein), encoded by lp_1675.
- Malonyl-[acyl-carrier protein] + Hexadecanoyl-[acp] ⇌ CO2 + Acyl-carrier protein + 3-Oxostearoyl-[acp] in the C 00001. R07762 (Hexadecanoyl-[acp]+Malonyl-[acyl-carrierprotein]<=>3-Oxostearoyl-[acp]+Acyl-carrierprotein+CO2), encoded by lp_1675.
- 3-Oxostearoyl-[acp] + NADPH + H+ ⇌ (R)-3-Hydroxyoctadecanoyl-[acp] + NADP+ in the C 00001. R07763 (3-Oxostearoyl-[acp]+NADPH+H+<=>(R)-3-Hydroxyoctadecanoyl-[acp]+NADP+), encoded by lp_0364 or lp_0159 or lp_2568 or lp_1674.
- Malonyl-CoA + Acyl-carrier protein ⇌ CoA + Malonyl-[acyl-carrier protein] in the C 00001. R01626 (Malonyl-CoA+Acyl-carrierprotein<=>CoA+Malonyl-[acyl-carrierprotein]), encoded by lp_1673.
- Acetyl-CoA + Malonyl-[acyl-carrier protein] ⇌ CO2 + CoA + Acetoacetyl-[acp] in the C 00001. R10707 (Acetyl-CoA+Malonyl-[acyl-carrierprotein]<=>Acetoacetyl-[acp]+CoA+CO2), encoded by lp_1671.
- Acetyl-[acyl-carrier protein] + Malonyl-[acyl-carrier protein] ⇌ CO2 + Acetoacetyl-[acp] + Acyl-carrier protein in the C 00001. R04355 (Acetyl-[acyl-carrierprotein]+Malonyl-[acyl-carrierprotein]<=>Acetoacetyl-[acp]+CO2+Acyl-carrierprotein), encoded by lp_1675.
- Decanoyl-[acp] + Malonyl-[acyl-carrier protein] ⇌ 3-Oxododecanoyl-[acp] + CO2 + Acyl-carrier protein in the C 00001. R04963 (Decanoyl-[acp]+Malonyl-[acyl-carrierprotein]<=>3-Oxododecanoyl-[acp]+CO2+Acyl-carrierprotein), encoded by lp_1675.
- Dodecanoyl-[acyl-carrier protein] + Malonyl-[acyl-carrier protein] ⇌ CO2 + 3-Oxotetradecanoyl-[acp] + Acyl-carrier protein in the C 00001. R04726 (Dodecanoyl-[acyl-carrierprotein]+Malonyl-[acyl-carrierprotein]<=>3-Oxotetradecanoyl-[acp]+CO2+Acyl-carrierprotein), encoded by lp_1675.
- Butyryl-[acp] + Malonyl-[acyl-carrier protein] ⇌ CO2 + 3-Oxohexanoyl-[acp] + Acyl-carrier protein in the C 00001. R04952 (Butyryl-[acp]+Malonyl-[acyl-carrierprotein]<=>3-Oxohexanoyl-[acp]+CO2+Acyl-carrierprotein), encoded by lp_1675.
- Hexanoyl-[acp] + Malonyl-[acyl-carrier protein] ⇌ CO2 + 3-Oxooctanoyl-[acp] + Acyl-carrier protein in the C 00001. R04957 (Hexanoyl-[acp]+Malonyl-[acyl-carrierprotein]<=>3-Oxooctanoyl-[acp]+CO2+Acyl-carrierprotein), encoded by lp_1675.
- Octanoyl-[acp] + Malonyl-[acyl-carrier protein] ⇌ CO2 + 3-Oxodecanoyl-[acp] + Acyl-carrier protein in the C 00001. R04960 (Octanoyl-[acp]+Malonyl-[acyl-carrierprotein]<=>3-Oxodecanoyl-[acp]+CO2+Acyl-carrierprotein), encoded by lp_1675.
- Hexadecanoyl-[acp] + H2O ⇌ Hexadecanoic acid + Acyl-carrier protein in the C 00001. R01706 (Hexadecanoyl-[acp]+H2O<=>Acyl-carrierprotein+Hexadecanoicacid), encoded by lp_0708.
- CoA + Hexadecanoic acid + ATP ⇌ Palmitoyl-CoA + AMP + Diphosphate in the C 00001. R01280 (ATP+Hexadecanoicacid+CoA<=>AMP+Palmitoyl-CoA+Diphosphate), encoded by lp_0581.
- (3R)-3-Hydroxydecanoyl-[acyl-carrier protein] + NADP+ ⇌ 3-Oxodecanoyl-[acp] + NADPH in the C 00001. R04534 ((3R)-3-Hydroxydecanoyl-[acyl-carrierprotein]+NADP+<=>3-Oxodecanoyl-[acp]+NADPH), encoded by lp_2568 or lp_0364 or lp_0159 or lp_1674.
- (3R)-3-Hydroxyoctanoyl-[acyl-carrier protein] + NADP+ ⇌ 3-Oxooctanoyl-[acp] + NADPH + H+ in the C 00001. R04536 ((3R)-3-Hydroxyoctanoyl-[acyl-carrierprotein]+NADP+<=>3-Oxooctanoyl-[acp]+NADPH+H+), encoded by lp_0364 or lp_2568 or lp_0159 or lp_1674.
- (R)-3-Hydroxyhexanoyl-[acp] + NADP+ ⇌ 3-Oxohexanoyl-[acp] + NADPH + H+ in the C 00001. R04953 ((R)-3-Hydroxyhexanoyl-[acp]+NADP+<=>3-Oxohexanoyl-[acp]+NADPH+H+), encoded by lp_0159 or lp_2568 or lp_1674 or lp_0364.
- (3R)-3-Hydroxytetradecanoyl-[acyl-carrier protein] + NADP+ ⇌ 3-Oxotetradecanoyl-[acp] + NADPH + H+ in the C 00001. R04566 ((3R)-3-Hydroxytetradecanoyl-[acyl-carrierprotein]+NADP+<=>3-Oxotetradecanoyl-[acp]+NADPH+H+), encoded by lp_0364 or lp_1674 or lp_2568 or lp_0159.
- (R)-3-Hydroxydodecanoyl-[acp] + NADP+ ⇌ 3-Oxododecanoyl-[acp] + NADPH + H+ in the C 00001. R04964 ((R)-3-Hydroxydodecanoyl-[acp]+NADP+<=>3-Oxododecanoyl-[acp]+NADPH+H+), encoded by lp_2568 or lp_1674 or lp_0159 or lp_0364.
- (3R)-3-Hydroxybutanoyl-[acyl-carrier protein] + NADP+ ⇌ Acetoacetyl-[acp] + NADPH + H+ in the C 00001. R04533 ((3R)-3-Hydroxybutanoyl-[acyl-carrierprotein]+NADP+<=>Acetoacetyl-[acp]+NADPH+H+), encoded by lp_0364 or lp_1674 or lp_0159 or lp_2568.
- (3R)-3-Hydroxypalmitoyl-[acyl-carrier protein] ⇌ trans-Hexadec-2-enoyl-[acp] + H2O in the C 00001. R04544 ((3R)-3-Hydroxypalmitoyl-[acyl-carrierprotein]<=>trans-Hexadec-2-enoyl-[acp]+H2O), encoded by lp_1670.
- Hexadecanoyl-[acp] + NAD+ ⇌ trans-Hexadec-2-enoyl-[acp] + H+ + NADH in the C 00001. R04969 (Hexadecanoyl-[acp]+NAD+<=>trans-Hexadec-2-enoyl-[acp]+NADH+H+), encoded by lp_1681 or lp_0912.
- (2E)-Octadecenoyl-[acp] + H+ + NADH ⇌ Octadecanoyl-[acyl-carrier protein] + NAD+ in the C 00001. R07765 ((2E)-Octadecenoyl-[acp]+NADH+H+<=>Octadecanoyl-[acyl-carrierprotein]+NAD+), encoded by lp_0912 or lp_1681.
- Butyryl-[acp] + NAD+ ⇌ But-2-enoyl-[acyl-carrier protein] + H+ + NADH in the C 00001. R04429 (Butyryl-[acp]+NAD+<=>But-2-enoyl-[acyl-carrierprotein]+NADH+H+), encoded by lp_0912 or lp_1681.
- (3R)-3-Hydroxybutanoyl-[acyl-carrier protein] ⇌ But-2-enoyl-[acyl-carrier protein] + H2O in the C 00001. R04428 ((3R)-3-Hydroxybutanoyl-[acyl-carrierprotein]<=>But-2-enoyl-[acyl-carrierprotein]+H2O), encoded by lp_1670.
- (3R)-3-Hydroxytetradecanoyl-[acyl-carrier protein] ⇌ trans-Tetradec-2-enoyl-[acp] + H2O in the C 00001. R04568 ((3R)-3-Hydroxytetradecanoyl-[acyl-carrierprotein]<=>trans-Tetradec-2-enoyl-[acp]+H2O), encoded by lp_1670.
- Tetradecanoyl-[acp] + NAD+ ⇌ trans-Tetradec-2-enoyl-[acp] + H+ + NADH in the C 00001. R04966 (Tetradecanoyl-[acp]+NAD+<=>trans-Tetradec-2-enoyl-[acp]+NADH+H+), encoded by lp_1681 or lp_0912.
- (R)-3-Hydroxydodecanoyl-[acp] ⇌ trans-Dodec-2-enoyl-[acp] + H2O in the C 00001. R04965 ((R)-3-Hydroxydodecanoyl-[acp]<=>trans-Dodec-2-enoyl-[acp]+H2O), encoded by lp_1670.
- Dodecanoyl-[acyl-carrier protein] + NAD+ ⇌ trans-Dodec-2-enoyl-[acp] + H+ + NADH in the C 00001. R04724 (Dodecanoyl-[acyl-carrierprotein]+NAD+<=>trans-Dodec-2-enoyl-[acp]+NADH+H+), encoded by lp_1681 or lp_0912.
- (R)-3-Hydroxyhexanoyl-[acp] ⇌ trans-Hex-2-enoyl-[acp] + H2O in the C 00001. R04954 ((R)-3-Hydroxyhexanoyl-[acp]<=>trans-Hex-2-enoyl-[acp]+H2O), encoded by lp_1670.
- Hexanoyl-[acp] + NAD+ ⇌ trans-Hex-2-enoyl-[acp] + H+ + NADH in the C 00001. R04955 (Hexanoyl-[acp]+NAD+<=>trans-Hex-2-enoyl-[acp]+NADH+H+), encoded by lp_0912 or lp_1681.
- HCO3- + Acetyl-CoA + ATP ⇌ ADP + Malonyl-CoA + Orthophosphate in the C 00001. R00742 (ATP+Acetyl-CoA+HCO3-<=>ADP+Orthophosphate+Malonyl-CoA), encoded by lp_1678 or lp_0592 or lp_0589 or lp_1680 or lp_0590.
- Octanoyl-[acp] + NAD+ ⇌ trans-Oct-2-enoyl-[acp] + H+ + NADH in the C 00001. R04958 (Octanoyl-[acp]+NAD+<=>trans-Oct-2-enoyl-[acp]+NADH+H+), encoded by lp_1681 or lp_0912.
- (3R)-3-Hydroxyoctanoyl-[acyl-carrier protein] ⇌ trans-Oct-2-enoyl-[acp] + H2O in the C 00001. R04537 ((3R)-3-Hydroxyoctanoyl-[acyl-carrierprotein]<=>trans-Oct-2-enoyl-[acp]+H2O), encoded by lp_1670.
- Decanoyl-[acp] + NAD+ ⇌ trans-Dec-2-enoyl-[acp] + H+ + NADH in the C 00001. R04961 (Decanoyl-[acp]+NAD+<=>trans-Dec-2-enoyl-[acp]+NADH+H+), encoded by lp_0912 or lp_1681.
- (3R)-3-Hydroxydecanoyl-[acyl-carrier protein] ⇌ trans-Dec-2-enoyl-[acp] + H2O in the C 00001. R04535 ((3R)-3-Hydroxydecanoyl-[acyl-carrierprotein]<=>trans-Dec-2-enoyl-[acp]+H2O), encoded by lp_1670.